Glycolysis/gluconeogenesis in Homo sapiens
Subsystem of reconB (resendislab/Modeling_Heterogeneity_Cancer_Metabolism_MICOM), a genome-scale metabolic model of Homo sapiens. It holds 13 reactions and 33 genes.

- 2-phosphonato-D-glycerate(3-) ⇌ H2O + phosphoenolpyruvate in the cytoplasm. enolase (EC 4.2.1.11), encoded by ENO1 [HGNC:3350] or ENO3 [HGNC:3354] or ENO3 [HGNC:3354] or ENO2 [HGNC:3353]. PMID 5939, 6626557.
- ADP(3-) + H+ + phosphoenolpyruvate → ATP(4-) + pyruvate in the cytoplasm. pyruvate kinase (EC 2.7.1.40), encoded by PKM [HGNC:9021] or PKLR [HGNC:9020] or PKM [HGNC:9021] or PKLR [HGNC:9020] or PKM [HGNC:9021].
- ATP(4-) + D-fructose 6-phosphate(2-) → ADP(3-) + H+ + keto-D-fructose 1,6-bisphosphate in the cytoplasm. phosphofructokinase (EC 2.7.1.11), encoded by PFKP [HGNC:8878] or PFKL [HGNC:8876] or (PFKP [HGNC:8878] and PFKL [HGNC:8876]) or (PFKP [HGNC:8878] and PFKM [HGNC:8877]) or PFKM [HGNC:8877] or (PFKP [HGNC:8878] and PFKL [HGNC:8876]) or PFKL [HGNC:8876] or (PFKL [HGNC:8876] and PFKM [HGNC:8877]) or (PFKM [HGNC:8877] and PFKL [HGNC:8876]).
- ATP(4-) + 3-phosphonato-D-glycerate(3-) ⇌ ADP(3-) + 3-phosphonato-D-glyceroyl phosphate(4-) in the cytoplasm. phosphoglycerate kinase (EC 2.7.2.3), encoded by PGK1 [HGNC:8896] or PGK2 [HGNC:8898]. KEGG R01512.
- phosphate + NAD(1-) + glyceraldehyde 3-phosphate(2-) ⇌ H+ + NADH(2-) + 3-phosphonato-D-glyceroyl phosphate(4-) in the cytoplasm. glyceraldehyde-3-phosphate dehydrogenase (EC 1.2.1.12), encoded by GAPDHS [HGNC:24864] or GAPDH [HGNC:4141]. PMID 10714828. SMP. Same reaction as GAPDH, but localied to spermatids. NOTE: I think "glyceroyl" in this and many other reactions should be "glycerol". There are "glyceroyl" compounds, but I don't think that is what is intended here.
- NAD(1-) + (S)-lactate ⇌ H+ + pyruvate + NADH(2-) in the cytoplasm. L-lactate dehydrogenase (EC 1.1.1.27), encoded by LDHAL6B [HGNC:21481] or LDHAL6A [HGNC:28335] or UEVLD [HGNC:30866] or (LDHA [HGNC:6535] and LDHB [HGNC:6541]) or LDHA [HGNC:6535] or LDHB [HGNC:6541] or LDHC [HGNC:6544]. PMID 11377399, 15240094, 2440048. Also see LDL_D
- keto-D-fructose 1,6-bisphosphate ⇌ glycerone phosphate(2-) + glyceraldehyde 3-phosphate(2-) in the cytoplasm. fructose-bisphosphate aldolase (EC 4.1.2.13), encoded by ALDOA [HGNC:414] or ALDOB [HGNC:417] or ALDOC [HGNC:418]. PMID 12626877, 6765112. 6765112 - fluorescence of presence in human brain
- glycerone phosphate(2-) ⇌ glyceraldehyde 3-phosphate(2-) in the cytoplasm. triose-phosphate isomerase (EC 5.3.1.1), encoded by TPI1 [HGNC:12009]. PMID 18456264, 18840520, 2579079, 999837. SMP. 18840520 - expression data; 18456264 - protein purification; 2579079 - genetic, homology; 999837 - biochemical
- H+ + phosphoenolpyruvate + CDP(3-) → pyruvate + CTP(4-) in the cytoplasm. CTP:pyruvate O2-phosphotransferase EC:2.7.1.40, encoded by PKLR [HGNC:9020]. PMID 1009117, 7154942.
- H+ + phosphoenolpyruvate + dGDP(2-) → pyruvate + dGTP in the cytoplasm. dATP:pyruvate O2-phosphotransferase Purine metabolism EC:2.7.1.40, encoded by PKLR [HGNC:9020]. PMID 1009117, 7154942.
- coenzyme A(4-) + NAD(1-) + pyruvate → CO2 + NADH(2-) + acetyl-CoA(4-) in the mitochondrion. pyruvate dehydrogenase (EC 2.3.1.12), encoded by (PDHX [HGNC:21350] and DLAT [HGNC:2896] and DLD [HGNC:2898] and PDHA1 [HGNC:8806] and PDHB [HGNC:8808]) or (PDHX [HGNC:21350] and DLAT [HGNC:2896] and DLD [HGNC:2898] and PDHA2 [HGNC:8807] and PDHB [HGNC:8808]). PMID 12372595, 16436377. 12372595 - expression; 16436377 - biochemical, tissue-specific
- 2-phosphonato-D-glycerate(3-) ⇌ 3-phosphonato-D-glycerate(3-) in the cytoplasm. phosphoglycerate mutase (EC 5.4.2.1), encoded by BPGM [HGNC:1093] or PGAM1 [HGNC:8888] or PGAM2 [HGNC:8889]. PMID 254224, 28245076, 28245077. KEGG R01518.
- alpha-D-glucose 1-phosphate(2-) ⇌ D-glucopyranose 6-phosphate(2-) in the cytoplasm. phosphoglucomutase (EC 5.4.2.2), encoded by PGM1 [HGNC:8905] or PGM2 [HGNC:8906]. PMID 4829444.